eciSM966_batch (ecModels, model): Exchange reactions
Organism: an organism that the file does not name
362 reactions.

Boundary reactions, extracellular, leaves the system: H2O; H+; ammonium; sulphate; phosphate; myo-inositol; iron; nicotinate; pyridoxine; thiamine; (R)-pantothenate; 4-aminobenzoate; (R,R)-2,3-butanediol; (R)-carnitine; (R)-lactate; (R)-mevalonate; (S)-3-methyl-2-oxopentanoate; (S)-lactate; (S)-malate; 14-demethyllanosterol; 2-isopropylmalate; 2-oxoglutarate; 2-phenylethanol; 2'-deoxyadenosine; 2'-deoxyguanosine; 2'-deoxyinosine; 2'-deoxyuridine; 3-methylbutanal; 5-aminolevulinate; 5-formyltetrahydrofolic acid; 7,8-diaminononanoate; 8-amino-7-oxononanoate; 9H-xanthine; acetaldehyde; acetate; adenine; adenosine 3',5'-bismonophosphate; adenosine; allantoate; allantoin; alpha-D-glucosamine 6-phosphate; alpha-D-glucose; ascorbate; beta-alanine; beta-D-fructose; beta-D-glucose; biotin; butanoic acid; butyrate; carbon dioxide; cellobiose; choline; citrate; cytidine; cytosine; D-alanine; D-arabinose; D-arginine; D-fructose; D-galactose; D-galacturonate; D-glucitol; D-gluconic acid; D-glucosamine; D-mannitol; D-mannose; D-ornithine; D-proline; D-ribose; D-xylose; decanoate; deoxycytidine; DL-glutamate; dTTP; episterol; ergosta-5,7,22,24(28)-tetraen-3beta-ol; ergosterol; ethanol; ethanolamine; ethyl acetate; fecosterol; FMN; folate; formate; fumarate; gamma-aminobutyrate; glutathione disulfide; glutathione; glycerol; glycolaldehyde; glyoxylate; guanine; guanosine; histamine; inosine; inulin; isoamyl acetate; isoamylol; isobutanol; isobutyl acetate; isobutyraldehyde; isocitrate; L-alanine; L-arabinitol; L-arabinose; L-arginine; L-asparagine; L-aspartate; L-citrulline; L-cysteine; L-glucitol; L-glutamate; L-glutamine; L-glycine; L-histidine; L-homoserine; L-isoleucine; L-leucine; L-lysine; L-methionine; L-ornithine; L-phenylalanine; L-proline; L-selenocysteine; L-serine; L-sorbose; L-threonine; L-tryptophan; L-tyrosine; L-valine; lactose; lanosterol; laurate; linoleate; maltose; melibiose; methanol; myristate; nitrate; nitric oxide; NMN; octanoate; oleate; oxaloacetate; palmitate; palmitoleate; pectin; phenethyl acetate; phenylacetaldehyde; potassium.
Boundary reactions, extracellular, leaves the system: putrescine; pyridoxal; pyruvate; raffinose; ribitol; riboflavin; S-adenosyl-L-methionine; sn-glycero-3-phosphocholine; sodium; spermidine; spermine; starch; stearate; succinate; sucrose; sulphite; taurine; TDP; thymidine; TMP; trehalose; uracil; urea; uridine; vitamin D2; vitamin D3; xanthosine; xylitol; zymosterol.
Boundary reactions, extracellular, closed by default: oxygen; D-glucose; pyridoxine; (R,R)-2,3-butanediol; (R)-carnitine; (R)-lactate; (R)-mevalonate; (S)-3-methyl-2-oxopentanoate; (S)-lactate; (S)-malate; 14-demethyllanosterol; 2-isopropylmalate; 2-oxoglutarate; 2-phenylethanol; 2'-deoxyadenosine; 2'-deoxyguanosine; 2'-deoxyinosine; 2'-deoxyuridine; 3-methylbutanal; 5-aminolevulinate; 5-formyltetrahydrofolic acid; 7,8-diaminononanoate; 8-amino-7-oxononanoate; 9H-xanthine; acetaldehyde; acetate; adenine; adenosine 3',5'-bismonophosphate; adenosine; allantoate; allantoin; alpha-D-glucosamine 6-phosphate; alpha-D-glucose; ascorbate; beta-alanine; beta-D-fructose; beta-D-glucose; butanoic acid; butyrate; carbon dioxide; cellobiose; choline; citrate; cytidine; cytosine; D-alanine; D-arabinose; D-arginine; D-fructose; D-galactose; D-galacturonate; D-glucitol; D-gluconic acid; D-glucosamine; D-mannitol; D-mannose; D-ornithine; D-proline; D-ribose; D-xylose; decanoate; deoxycytidine; DL-glutamate; dTTP; episterol; ergosta-5,7,22,24(28)-tetraen-3beta-ol; ergosterol; ethanol; ethanolamine; ethyl acetate; fecosterol; FMN; folate; formate; fumarate; gamma-aminobutyrate; glutathione disulfide; glutathione; glycerol; glycolaldehyde; glyoxylate; guanine; guanosine; histamine; inosine; inulin; isoamyl acetate; isoamylol; isobutanol; isobutyl acetate; isobutyraldehyde; isocitrate; L-alanine; L-arabinitol; L-arabinose; L-arginine; L-asparagine; L-aspartate; L-citrulline; L-cysteine; L-glucitol; L-glutamate; L-glutamine; L-glycine; L-histidine; L-homoserine; L-isoleucine; L-leucine; L-lysine; L-methionine; L-ornithine; L-phenylalanine; L-proline; L-selenocysteine; L-serine; L-sorbose; L-threonine; L-tryptophan; L-tyrosine; L-valine; lactose; lanosterol; laurate; linoleate; maltose; melibiose; methanol; myristate; nitrate; nitric oxide; NMN; octanoate; oleate; oxaloacetate; palmitate; palmitoleate; pectin; phenethyl acetate; phenylacetaldehyde; potassium; putrescine; pyruvate; raffinose; ribitol; riboflavin; S-adenosyl-L-methionine; sn-glycero-3-phosphocholine; sodium; spermidine; spermine.
Boundary reactions, extracellular, closed by default: starch; stearate; succinate; sucrose; sulphite; taurine; TDP; thymidine; TMP; trehalose; uracil; urea; uridine; vitamin D2; vitamin D3; xanthosine; xylitol; zymosterol.
Boundary reactions, extracellular, enters the system: H2O; H+; oxygen; D-glucose; ammonium; sulphate; phosphate; myo-inositol; iron; nicotinate; thiamine; (R)-pantothenate; 4-aminobenzoate; biotin; pyridoxal.